One subsystem of AGORA2 Escherichia coli 2720900, a genome-scale metabolic model of Escherichia coli 2720900, version 2.01: 6 reactions and 6 genes.

1. UDP-apiose:apigenin 7-O-beta-D-glucoside 2-O-beta-D-apiofuranosyltransferase
   Apigenin 7-O-beta-D-glucoside + UDP-apiose <-> Apigenin 7-O-[beta-D-apiosyl-(1->2)-beta-D-glucoside] + H+ + UDP  (cytosol)
   Genes: EC2720900_RS21875

2. ATP:L-arabinose 1-phosphotransferase
   L-arabinose + ATP <-> ADP + beta-L-Arabinose 1-phosphate  (cytosol)
   Genes: EC2720900_RS03760 or WP_000144035.1

3. a-galactosidase (melibiose), EC 3.2.1.22
   H2O + Melibiose -> D-Galactose + D-glucose  (cytosol)
   Genes: EC2720900_RS02635
   MetaNetX MNXR93706

4. a-galactosidase (stachyose), EC 3.2.1.22
   H2O + Stachyose <-> D-Galactose + Raffinose  (cytosol)
   Genes: EC2720900_RS02635
   MetaNetX MNXR35877

5. Raffinose galactohydrolase, EC 3.2.1.22
   H2O + Raffinose -> D-Galactose + Sucrose  (cytosol)
   Genes: EC2720900_RS02635
   MetaNetX MNXR32322

6. sucrose hydrolyzing enzyme, EC 3.2.1.26
   H2O + Sucrose -> D-Fructose + D-glucose  (cytosol)
   Genes: EC2720900_RS20430 or WP_000648991.1
   MetaNetX MNXR93687

Subsystem: Plant polysaccharide degradation